A KEGG organism pathway
Organism: Pedobacter sp. WC2423 (Prokaryotes > Bacteria > Bacteroidota > Pedobacter)
The steps and any description are KEGG's general ones. This genome's genes are matched to them by orthology.
Only part of this genome's gene assignments is listed here.

[Reaction sequence 1]
1. Octanoyl-[acp] => [Lipoyl-carrier protein E2]-N6-octanoyl-L-lysine. Octanoyl-[acp] + Lipoyl-carrier protein E2 <=> [Lipoyl-carrier protein E2]-N6-octanoyl-L-lysine + Acyl-carrier protein (R12427, EC 2.3.1.181). Catalysed by lipoyl(octanoyl) transferase: lipB (AB3G38_18090).
2. [Lipoyl-carrier protein E2]-N6-octanoyl-L-lysine => Enzyme N6-(dihydrolipoyl)lysine. [Lipoyl-carrier protein E2]-N6-octanoyl-L-lysine + [Fe-S] cluster scaffold protein carrying a [4Fe-4S]2+ cluster + 2 S-Adenosyl-L-methionine + 2 Reduced [2Fe-2S] ferredoxin + 8 H+ <=> Enzyme N6-(dihydrolipoyl)lysine + [Fe-S] cluster scaffold protein + 2 Hydrogen sulfide + 4 Fe2+ + 2 L-Methionine + 2 5'-Deoxyadenosine + 2 Oxidized [2Fe-2S] ferredoxin (R12423, EC 2.8.1.8). Catalysed by lipoyl synthase: lipA (AB3G38_19230).
3. From the substrate of step 1: Octanoyl-[acp] => [Glycine cleavage system H]-N6-octanoyl-L-lysine. Octanoyl-[acp] + Glycine cleavage system H <=> [Glycine cleavage system H]-N6-octanoyl-L-lysine + Acyl-carrier protein (R12428, EC 2.3.1.181). Catalysed by lipoyl(octanoyl) transferase: lipB.
4. [Glycine cleavage system H]-N6-octanoyl-L-lysine => Dihydrolipoylprotein. [Glycine cleavage system H]-N6-octanoyl-L-lysine + [Fe-S] cluster scaffold protein carrying a [4Fe-4S]2+ cluster + 2 S-Adenosyl-L-methionine + 2 Reduced [2Fe-2S] ferredoxin + 8 H+ <=> Dihydrolipoylprotein + [Fe-S] cluster scaffold protein + 2 Hydrogen sulfide + 4 Fe2+ + 2 L-Methionine + 2 5'-Deoxyadenosine + 2 Oxidized [2Fe-2S] ferredoxin (R12424, EC 2.8.1.8). Catalysed by lipoyl synthase: lipA.

[Reaction sequence 2]
1. Glycine + Lipoylprotein <=> [Protein]-S8-aminomethyldihydrolipoyllysine + CO2 (R03425, EC 1.4.4.2). Catalysed by glycine cleavage system P protein (glycine dehydrogenase): gcvP (AB3G38_14050).
2. [Protein]-S8-aminomethyldihydrolipoyllysine + Tetrahydrofolate <=> Dihydrolipoylprotein + 5,10-Methylenetetrahydrofolate + Ammonia (R04125, EC 2.1.2.10). Catalysed by glycine cleavage system T protein (aminomethyltransferase): gcvT (AB3G38_18635).
3. Dihydrolipoylprotein <=> Lipoylprotein. Dihydrolipoylprotein + NAD+ <=> Lipoylprotein + NADH + H+ (R03815, EC 1.8.1.4). Catalysed by dihydrolipoyl dehydrogenase: lpdA (AB3G38_10765), lpdA (AB3G38_14295).
4. From the substrate of step 2: Glycine + Tetrahydrofolate => Ammonia + 5,10-Methylenetetrahydrofolate. Glycine + Tetrahydrofolate + NAD+ <=> 5,10-Methylenetetrahydrofolate + Ammonia + CO2 + NADH + H+ (R01221, EC 1.4.1.27). Catalysed by glycine cleavage system P protein (glycine dehydrogenase): gcvP; dihydrolipoyl dehydrogenase: lpdA; glycine cleavage system T protein (aminomethyltransferase): gcvT; glycine cleavage system H protein: gcvH (AB3G38_14860).

[Further reactions]
- Pyruvate + Thiamin diphosphate => 2-(alpha-Hydroxyethyl)thiamine diphosphate. Pyruvate + Thiamin diphosphate <=> 2-(alpha-Hydroxyethyl)thiamine diphosphate + CO2 (R00014, EC 1.2.4.1). Catalysed by pyruvate dehydrogenase E1 component subunit alpha: pdhA (AB3G38_17810).
- 2-(alpha-Hydroxyethyl)thiamine diphosphate + Enzyme N6-(lipoyl)lysine <=> [Dihydrolipoyllysine-residue acetyltransferase] S-acetyldihydrolipoyllysine + Thiamin diphosphate (R03270, EC 1.2.4.1). Catalysed by pyruvate dehydrogenase E1 component subunit alpha: pdhA.
- [Dihydrolipoyllysine-residue acetyltransferase] S-acetyldihydrolipoyllysine => Acetyl-CoA + Enzyme N6-(dihydrolipoyl)lysine. Acetyl-CoA + Enzyme N6-(dihydrolipoyl)lysine <=> CoA + [Dihydrolipoyllysine-residue acetyltransferase] S-acetyldihydrolipoyllysine (R02569, EC 2.3.1.12). Catalysed by pyruvate dehydrogenase E2 component (dihydrolipoyllysine-residue acetyltransferase): AB3G38_17815.
- Enzyme N6-(dihydrolipoyl)lysine <=> Enzyme N6-(lipoyl)lysine. Enzyme N6-(dihydrolipoyl)lysine + NAD+ <=> Enzyme N6-(lipoyl)lysine + NADH + H+ (R07618, EC 1.8.1.4). Catalysed by dihydrolipoyl dehydrogenase: lpdA.

Name of this pathway: Lipoic acid metabolism - Pedobacter sp. WC2423
KEGG pathway pedo00785
Class: Metabolism > Metabolism of cofactors and vitamins

[Modules complete in this genome]
- Glycine cleavage system (M00621)
- Lipoic acid biosynthesis, plants and bacteria, octanoyl-ACP => dihydrolipoyl-E2/H (M00881)
